A KEGG organism pathway
Organism: Ruegeria sp. TM1040 (Prokaryotes > Bacteria > Alphaproteobacteria > Ruegeria)
Genes are placed on KEGG's reference pathway by orthology. The organism may not use every step.

[Reaction sequence 1]
Step 1: D-Glucose 1-phosphate => dTDP-glucose. dTTP + D-Glucose 1-phosphate <=> Diphosphate + dTDP-glucose (R02328, EC 2.7.7.24). Catalysed by glucose-1-phosphate thymidylyltransferase: TM1040_3859.
Step 2: dTDP-glucose => dTDP-4-oxo-6-deoxy-D-glucose. dTDP-glucose <=> dTDP-4-oxo-6-deoxy-D-glucose + H2O (R06513, EC 4.2.1.46). Catalysed by dTDP-glucose 4,6-dehydratase: TM1040_3861.
Step 3: dTDP-4-oxo-6-deoxy-D-glucose <=> dTDP-4-dehydro-beta-L-rhamnose (R06514, EC 5.1.3.13). Catalysed by dTDP-4-dehydrorhamnose 3,5-epimerase: TM1040_3863.
Step 4: dTDP-4-dehydro-beta-L-rhamnose => dTDP-L-rhamnose. dTDP-L-rhamnose + NADP+ <=> dTDP-4-dehydro-beta-L-rhamnose + NADPH + H+ (R02777, EC 1.1.1.133). Catalysed by dTDP-4-dehydrorhamnose reductase: TM1040_3860.

[Reaction sequence 2]
Step 1: GDP-mannose => GDP-4-dehydro-6-deoxy-D-mannose. GDP-mannose <=> GDP-4-dehydro-6-deoxy-D-mannose + H2O (R00888, EC 4.2.1.47). Catalysed by GDPmannose 4,6-dehydratase: TM1040_1482.
Step 2: GDP-4-dehydro-6-deoxy-D-mannose => GDP-L-fucose. GDP-L-fucose + NADP+ <=> GDP-4-dehydro-6-deoxy-D-mannose + NADPH + H+ (R05692, EC 1.1.1.271). Catalysed by GDP-L-fucose synthase: TM1040_1481.

[Reaction sequence 3 (genes listed for only part of it)]
Step 1: D-Ribulose 5-phosphate <=> D-Arabinose 5-phosphate. D-Arabinose 5-phosphate <=> D-Ribulose 5-phosphate (R01530, EC 5.3.1.13). Catalysed by arabinose-5-phosphate isomerase: TM1040_3854.
Step 2: D-Arabinose 5-phosphate => 3-Deoxy-D-manno-octulosonate 8-phosphate. 3-Deoxy-D-manno-octulosonate 8-phosphate + Orthophosphate <=> Phosphoenolpyruvate + D-Arabinose 5-phosphate + H2O (R03254, EC 2.5.1.55). Catalysed by 2-dehydro-3-deoxyphosphooctonate aldolase (KDO 8-P synthase): TM1040_0653.
Step 3: 3-Deoxy-D-manno-octulosonate 8-phosphate => 3-Deoxy-D-manno-octulosonate. Reaction R03350. No gene is listed for this step.
Step 4: 3-Deoxy-D-manno-octulosonate => CMP-3-deoxy-D-manno-octulosonate. CTP + 3-Deoxy-D-manno-octulosonate <=> Diphosphate + CMP-3-deoxy-D-manno-octulosonate (R03351, EC 2.7.7.38). Catalysed by 3-deoxy-manno-octulosonate cytidylyltransferase (CMP-KDO synthetase): TM1040_0014.

[Reaction sequence 4 (genes listed for only part of it)]
Step 1: UDP-N-acetyl-alpha-D-glucosamine => UDP-N-acetyl-2-amino-2-deoxy-D-glucuronate. UDP-N-acetyl-alpha-D-glucosamine + 2 NAD+ + H2O <=> UDP-N-acetyl-2-amino-2-deoxy-D-glucuronate + 2 NADH + 2 H+ (R00421, EC 1.1.1.136). Catalysed by UDP-N-acetyl-D-glucosamine/UDP-N-acetyl-D-galactosamine dehydrogenase: TM1040_3606.
Step 2: UDP-N-acetyl-2-amino-2-deoxy-D-glucuronate <=> UDP-N-acetyl-D-galactosaminuronic acid. Reaction R08706. No gene is listed for this step.
Step 3: From the substrate of step 1: UDP-N-acetyl-alpha-D-glucosamine => UDP-N-acetyl-D-galactosamine. Reaction R00418. No gene is listed for this step.
Step 4: UDP-N-acetyl-D-galactosamine => UDP-N-acetyl-D-galactosaminuronic acid. UDP-N-acetyl-D-galactosamine + 2 NAD+ + H2O <=> UDP-N-acetyl-D-galactosaminuronic acid + 2 NADH + 2 H+ (R06894, EC 1.1.1.-). Catalysed by UDP-N-acetyl-D-glucosamine/UDP-N-acetyl-D-galactosamine dehydrogenase: TM1040_3606.

[Further reactions]
  UDP-glucose => UDP-glucuronate. UDP-glucose + H2O + 2 NAD+ <=> UDP-glucuronate + 2 NADH + 2 H+ (R00286, EC 1.1.1.22). Catalysed by UDPglucose 6-dehydrogenase: TM1040_3775.
  CDP-4-dehydro-6-deoxy-D-glucose => CDP-4-dehydro-3,6-dideoxy-D-glucose. CDP-4-dehydro-3,6-dideoxy-D-glucose + NAD+ + H2O <=> CDP-4-dehydro-6-deoxy-D-glucose + NADH + H+ (R03391, EC 1.17.1.1). Catalysed by CDP-4-dehydro-6-deoxyglucose reductase, E1: TM1040_1483.
  CDP-4-dehydro-6-deoxy-D-glucose => CDP-4-dehydro-3,6-dideoxy-D-glucose. CDP-4-dehydro-3,6-dideoxy-D-glucose + NADP+ + H2O <=> CDP-4-dehydro-6-deoxy-D-glucose + NADPH + H+ (R03392, EC 1.17.1.1). Catalysed by CDP-4-dehydro-6-deoxyglucose reductase, E1: TM1040_1483.
  D-Mannose 1-phosphate <=> GDP-mannose. GTP + D-Mannose 1-phosphate <=> Diphosphate + GDP-mannose (R00885, EC 2.7.7.13). Catalysed by mannose-1-phosphate guanylyltransferase / mannose-6-phosphate isomerase: TM1040_0959, TM1040_3778.
  D-Glucose 1-phosphate <=> UDP-glucose. UTP + D-Glucose 1-phosphate <=> Diphosphate + UDP-glucose (R00289, EC 2.7.7.9). Catalysed by UTP--glucose-1-phosphate uridylyltransferase: TM1040_0015.
  N-Acetyl-alpha-D-glucosamine 1-phosphate => UDP-N-acetyl-alpha-D-glucosamine. UTP + N-Acetyl-alpha-D-glucosamine 1-phosphate <=> Diphosphate + UDP-N-acetyl-alpha-D-glucosamine (R00416, EC 2.7.7.23). Catalysed by bifunctional UDP-N-acetylglucosamine pyrophosphorylase / glucosamine-1-phosphate N-acetyltransferase: TM1040_0728.

[Compounds on the reference map, across all species]
UDP-glucose; UDP-N-acetyl-alpha-D-glucosamine; GDP-mannose; D-Glucose 1-phosphate; CMP-N-acetylneuraminate; UDP-glucuronate; D-Ribulose 5-phosphate; UDP-N-acetyl-D-galactosamine; N-Acetylneuraminate; D-Mannose 6-phosphate; GDP-L-fucose; CDP-glucose; D-Mannose 1-phosphate; N-Acetyl-D-mannosamine; dTDP-4-dehydro-beta-L-rhamnose; dTDP-glucose; Ferricytochrome b5; Ferrocytochrome b5; D-Arabinose 5-phosphate; UDP-N-acetyl-D-mannosamine; 3-Deoxy-D-manno-octulosonate; CDP-4-dehydro-6-deoxy-D-glucose; GDP-4-dehydro-6-deoxy-D-mannose; CDP-abequose; UDP-L-rhamnose; UDP-L-iduronate; GDP-6-deoxy-D-talose; GDP-6-deoxy-D-mannose; dTDP-6-deoxy-beta-L-talose; dTDP-L-rhamnose; N-Glycoloyl-neuraminate; CDP-3,6-dideoxy-D-glucose; CDP-3,6-dideoxy-D-mannose; CMP-N-glycoloylneuraminate; UDP-4-dehydro-6-deoxy-D-glucose; CMP-3-deoxy-D-manno-octulosonate; N-Acetyl-D-mannosamine 6-phosphate; dTDP-4-amino-4,6-dideoxy-D-glucose; CDP-4-dehydro-3,6-dideoxy-D-glucose; dTDP-4-amino-4,6-dideoxy-D-galactose; 3-Deoxy-D-manno-octulosonate 8-phosphate; N-Acetyl-alpha-D-glucosamine 1-phosphate; UDP-N-acetyl-2-amino-2-deoxy-D-glucuronate; UDP-2-acetamido-4-dehydro-2,6-dideoxyglucose; UDP-2-acetamido-4-amino-2,4,6-trideoxy-alpha-D-glucose; Sedoheptulose 7-phosphate; dTDP-4-acetamido-4,6-dideoxy-D-glucose; UDP-N-acetyl-D-mannosaminouronate; N-Acetylneuraminate 9-phosphate; ADP-D-glycero-beta-D-manno-heptose; ADP-L-glycero-beta-D-manno-heptose; dTDP-D-fucose; D-glycero-beta-D-manno-Heptose 7-phosphate; D-glycero-beta-D-manno-Heptose 1-phosphate; D-glycero-beta-D-manno-Heptose 1,7-bisphosphate; dTDP-4-oxo-6-deoxy-D-glucose; dTDP-3-oxo-6-deoxy-D-glucose; dTDP-3-amino-3,6-dideoxy-D-glucose; UDP-N-acetyl-D-galactosaminuronic acid; UDP-L-Ara4N; UDP-L-Ara4FN; UDP-L-Ara4O; Undecaprenyl phosphate alpha-L-Ara4FN; Undecaprenyl phosphate alpha-L-Ara4N; CDP-4-dehydro-3,6-dideoxy-D-glucose epimer; CDP-ascarylose; UDP-4-keto-rhamnose; UDP-2,3-diacetamido-2,3-dideoxy-alpha-D-glucuronate; UDP-2,3-diacetamido-2,3-dideoxy-alpha-D-mannuronate; UDP-2-acetamido-2,6-dideoxy-beta-L-arabino-hexos-4-ulose; D-glycero-alpha-D-manno-Heptose 7-phosphate; D-glycero-alpha-D-manno-Heptose 1,7-bisphosphate; D-glycero-alpha-D-manno-Heptose 1-phosphate; GDP-D-glycero-alpha-D-manno-heptose; dTDP-3-amino-3,6-dideoxy-alpha-D-galactopyranose; dTDP-3-dehydro-6-deoxy-alpha-D-galactopyranose; UDP-4-amino-4,6-dideoxy-N-acetyl-beta-L-altrosamine; UDP-2,4-bis(acetamido)-2,4,6-trideoxy-beta-L-altropyranose; 2,4-Bis(acetamido)-2,4,6-trideoxy-beta-L-altropyranose; Pseudaminic acid; CMP-pseudaminic acid; dTDP-3-acetamido-3,6-dideoxy-alpha-D-galactopyranose; UDP-N,N'-diacetylbacillosamine; UDP-2-acetamido-3-amino-2,3-dideoxy-alpha-D-glucuronate; UDP-2-acetamido-2-deoxy-alpha-D-ribo-hex-3-uluronate; dTDP-4-acetamido-4,6-dideoxy-alpha-D-galactose; N,N'-Diacetyllegionaminate; CMP-N,N'-diacetyllegionaminate; 2,4-Diacetamido-2,4,6-trideoxy-D-mannopyranose; GDP-4-dehydro-3,6-dideoxy-alpha-D-mannose; GDP-beta-L-colitose; GDP-4-amino-4,6-dideoxy-alpha-D-mannose; GDP-4-acetamido-4,6-dideoxy-alpha-D-mannose; dTDP-alpha-D-fucofuranose; UDP-2-acetamido-2,6-dideoxy-beta-L-talose; UDP-2-acetamido-2,6-dideoxy-beta-L-lyxo-4-hexulose; UDP-N-acetyl-beta-L-fucosamine; 3-Deoxy-D-glycero-D-galacto-non-2-ulopyranosonate; 3-Deoxy-D-glycero-D-galacto-non-2-ulopyranosonate 9-phosphate; CMP-3-deoxy-D-glycero-D-galacto-non-2-ulopyranosonate; UDP-2-acetamido-2-deoxy-alpha-D-galacturonamide; UDP-2,3-dideoxy-2-acetamido-3-acetamidino-alpha-D-mannuronic acid; UDP-2-acetamido-4-(D-alanylamino)-2,4,6-trideoxy-alpha-D-glucopyranose; UDP-2-acetamido-4-(D-alanylamino)-2,4,6-trideoxy-alpha-D-mannopyranose; 2-Acetamido-4-(D-alanylamino)-2,4,6-trideoxy-D-mannopyranose; 5-N-Acetyl-7-N-(D-alanyl)-legionaminic acid; CMP-5-N-acetyl-7-N-(D-alanyl)-legionaminic acid; UDP-2,4-diacetamido-2,4,6-trideoxy-beta-L-idose; UDP-2,4-diacetamido-2,4,6-trideoxy-beta-L-gulose; 2,4-Diacetamido-2,4,6-trideoxy-beta-L-gulose; 5,7-Diacetamido-3,5,7,9-tetradeoxy-L-glycero-D-galacto-non-2-ulosonic acid; CMP-5,7-diacetamido-3,5,7,9-tetradeoxy-L-glycero-D-galacto-non-2-ulosonic acid; dTDP-3-acetamido-3,6-dideoxy-alpha-D-glucose; UDP-2-acetamido-2,6-dideoxy-beta-L-mannose; UDP-2-acetamido-2,6-dideoxy-beta-L-glucose; UDP-2-acetamido-2,6-dideoxy-alpha-D-galactose; UDP-2-acetamido-2,6-dideoxy-alpha-D-glucose; UDP-2,6-dideoxy-2-acetamidino-beta-L-galactose; UDP-4-amino-4,6-dideoxy-N-acetyl-beta-L-idosamine; GDP-N-formyl-alpha-D-perosamine; UDP-2-acetamido-4-amino-2,4,6-trideoxy-D-galactose; UDP-2-acetamido-2-deoxy-L-altruronic acid; UDP-N-acetyl-alpha-D-xylosamine; UDP-yelosamine

This pathway is O-Antigen nucleotide sugar biosynthesis - Ruegeria sp. TM1040.
KEGG pathway sit00541
Class: Metabolism > Glycan biosynthesis and metabolism

[Modules complete in this genome]
  dTDP-L-Rha biosynthesis, Glc-1P => dTDP-L-Rha (M00793)
  GDP-L-Fuc biosynthesis, GDP-Man => GDP-L-Fuc (M01016)
  GDP-D-Rha biosynthesis, GDP-Man => GDP-D-Rha (M01018)

[Related pathways]
  Pentose phosphate pathway; Fructose and mannose metabolism; Amino sugar and nucleotide sugar metabolism; Lipopolysaccharide biosynthesis
